Lysolipid Incorporation into ER PC(18:0/18:0) (SMP0002517, PW002787)

Organism: Saccharomyces cerevisiae
Category: Metabolite Pathway / Metabolic

Description
Lysolipids such as lysophosphatidylethanolamine, lysophosphatidylcholine, lysophosphatidylserine and lysophosphatidylinositol get transported into the cell through a phospholipid ATPase. Once in the cytosol they are incorporated into the ER membrane through a Ale1p transport membrane where phosphatidylcholine is generated.

Proteins
Glycerophosphodiester phosphodiesterase GDE1 (GDE1, Q02979); diacylglycerol cholinephosphotransferase (CPT1, P17898); Lysophospholipase NTE1 (NTE1, Q04958); Choline kinase (CKI1, P20485); Choline-phosphate cytidylyltransferase (PCT1, P13259); Phosphatidyl-N-methylethanolamine N-methyltransferase (OPI3, P05375); Phosphatidylethanolamine N-methyltransferase (CHO2, P05374); Phospholipid-transporting ATPase DNF2 (DNF2, Q12675); Phospholipid-transporting ATPase DNF1 (DNF1, P32660); Ale1p acyltransferase; Alkylphosphocholine resistance protein LEM3 (LEM3, P42838)

Metabolites
Adenosine diphosphate; Adenosine triphosphate; CDP-Choline; Choline; Cytidine monophosphate; Cytidine triphosphate; DG(18:0/18:0/0:0); Glycerol 3-phosphate; Glycerophosphocholine; Hydrogen Ion; Lyso-PI(0:0/18:0); Lyso-PI(18:0/0:0); Lyso-PS(0:0/18:0); Lyso-PS(18:0/0:0); LysoPC(18:0); LysoPE(18:0/0:0); PC(18:0/18:0); PE(18:0/18:0); PE-NMe(18:0/18:0); PE-NMe2(18:0/18:0); PI(18:0/18:0); PS(18:0/18:0); Phosphate; Phosphorylcholine; Pyrophosphate; S-Adenosylhomocysteine; S-Adenosylmethionine; Water; a carboxylate

Reactions
1. Lyso-PI(0:0/18:0) + Adenosine triphosphate + Water => Adenosine diphosphate + Phosphate + Lyso-PI(0:0/18:0); enzyme: Phospholipid-transporting ATPase (DNF2, LEM3, DNF1); in Cell Membrane
2. Lyso-PI(0:0/18:0) => PI(18:0/18:0); enzyme: Ale1p acyltransferase; in Endoplasmic Reticulum Membrane
3. Adenosine triphosphate + Water + Lyso-PS(0:0/18:0) => Adenosine diphosphate + Phosphate + Lyso-PS(0:0/18:0); enzyme: Phospholipid-transporting ATPase (DNF2, LEM3, DNF1); in Cell Membrane
4. Lyso-PS(0:0/18:0) => PS(18:0/18:0); enzyme: Ale1p acyltransferase; in Endoplasmic Reticulum Membrane
5. Adenosine triphosphate + Water + Lyso-PI(18:0/0:0) => Adenosine diphosphate + Phosphate + Lyso-PI(18:0/0:0); enzyme: Phospholipid-transporting ATPase (DNF2, LEM3, DNF1); in Cell Membrane
6. Lyso-PI(18:0/0:0) => PI(18:0/18:0); enzyme: Ale1p acyltransferase; in Endoplasmic Reticulum Membrane
7. Lyso-PS(18:0/0:0) + Adenosine triphosphate + Water => Lyso-PS(18:0/0:0) + Adenosine diphosphate + Phosphate; enzyme: Phospholipid-transporting ATPase (DNF2, LEM3, DNF1); in Cell Membrane
8. 2 Lyso-PS(18:0/0:0) => PS(18:0/18:0); enzyme: Ale1p acyltransferase; in Endoplasmic Reticulum
9. LysoPC(18:0) + Adenosine triphosphate + Water => Adenosine diphosphate + Phosphate + LysoPC(18:0); enzyme: Phospholipid-transporting ATPase (DNF2, LEM3, DNF1); in Cell Membrane
10. LysoPC(18:0) => PC(18:0/18:0); enzyme: Ale1p acyltransferase
11. Water + LysoPC(18:0) => a carboxylate + Glycerophosphocholine; enzyme: Lysophospholipase NTE1 (NTE1); EC 3.1.1.5
12. Water + Glycerophosphocholine => Hydrogen Ion + Choline + Glycerol 3-phosphate; enzyme: Glycerophosphodiester phosphodiesterase GDE1 (GDE1); EC 3.1.4.46
13. Choline + Adenosine triphosphate => Adenosine diphosphate + Hydrogen Ion + Phosphorylcholine; enzyme: Choline kinase (CKI1); EC 2.7.1.32
14. Cytidine triphosphate + Hydrogen Ion + Phosphorylcholine => CDP-Choline + Pyrophosphate; enzyme: Choline-phosphate cytidylyltransferase (PCT1); EC 2.7.7.15
15. DG(18:0/18:0/0:0) + CDP-Choline => Cytidine monophosphate + Hydrogen Ion + PC(18:0/18:0); enzyme: diacylglycerol cholinephosphotransferase (CPT1)
16. Adenosine triphosphate + Water + LysoPE(18:0/0:0) => Adenosine diphosphate + Phosphate + LysoPE(18:0/0:0); enzyme: Phospholipid-transporting ATPase (DNF2, LEM3, DNF1); in Cell Membrane
17. LysoPE(18:0/0:0) => PE(18:0/18:0); enzyme: Ale1p acyltransferase; in Mitochondrial Inner Membrane
18. PE(18:0/18:0) + S-Adenosylmethionine => S-Adenosylhomocysteine + Hydrogen Ion + PE-NMe(18:0/18:0); enzyme: Phosphatidylethanolamine N-methyltransferase (CHO2); EC 2.1.1.17
19. PE-NMe(18:0/18:0) + S-Adenosylmethionine => S-Adenosylhomocysteine + Hydrogen Ion + PE-NMe2(18:0/18:0); enzyme: Phosphatidyl-N-methylethanolamine N-methyltransferase (OPI3); EC 2.1.1.17,2.1.1.71
20. PE-NMe2(18:0/18:0) + S-Adenosylmethionine => S-Adenosylhomocysteine + Hydrogen Ion + PC(18:0/18:0); enzyme: Phosphatidyl-N-methylethanolamine N-methyltransferase (OPI3)

References
PMID 17951629, PMID 9169872, PMID 24374639, PMID 16847258, PMID 9169873, PMID 14562106, PMID 14562095, PMID 9169875, PMID 2536698, PMID 9169871